LPL_AU2 (Devlin-Moyer/macaw): map01212
Organism: Lactiplantibacillus plantarum WCFS1
30 reactions and 18 genes.

reaction | equation | compartment | EC | gene rule | PMID
FACOAL160: Fatty acid  CoA ligase  hexadecanoate | Coenzyme A + ATP C10H12N5O13P3 + Hexadecanoate (n-C16:0) <=> Palmitoyl-CoA (n-C16:0CoA) + Diphosphate + AMP C10H12N5O7P | cytosol | 6.2.1.3 | (lp_0578) or (lp_0581) or (lp_2019) | -
EAR40x: Enoyl-[acyl-carrier-protein] reductase (NADH) (n-C4:0) | But-2-enoyl-[acyl-carrier protein] + H+ + Nicotinamide adenine dinucleotide - reduced => Butyryl-ACP (n-C4:0ACP) + Nicotinamide adenine dinucleotide | cytosol | 2.3.1.- | (lp_0912) or (lp_1681) | -
3OAS60: 3-oxoacyl-[acyl-carrier-protein] synthase (n-C6:0) | Malonyl-[acyl-carrier protein] + Butyryl-ACP (n-C4:0ACP) + H+ => Acyl carrier protein + 3-Oxohexanoyl-[acyl-carrier protein] + CO2 | cytosol | 2.3.1.86 | lp_1675 | -
3OAR60: 3-oxoacyl-[acyl-carrier-protein] reductase (n-C6:0) | 3-Oxohexanoyl-[acyl-carrier protein] + H+ + Nicotinamide adenine dinucleotide phosphate - reduced <=> Nicotinamide adenine dinucleotide phosphate + (R)-3-Hydroxyhexanoyl-[acyl-carrier protein] | cytosol | 1.1.1.100, 2.3.1.-, 2.3.1.85 | lp_1674 | -
3HAD60: 3-hydroxyacyl-[acyl-carrier-protein] dehydratase (n-C6:0) | (R)-3-Hydroxyhexanoyl-[acyl-carrier protein] => H2O + Trans-Hex-2-enoyl-[acyl-carrier protein] | cytosol | 2.3.1.-, 2.3.1.85, 2.3.1.86 | lp_1670 | -
EAR60x: Enoyl-[acyl-carrier-protein] reductase (NADH) (n-C6:0) | Nicotinamide adenine dinucleotide - reduced + Trans-Hex-2-enoyl-[acyl-carrier protein] + H+ => Hexanoyl-ACP (n-C6:0ACP) + Nicotinamide adenine dinucleotide | cytosol | 2.3.1.- | (lp_0912) or (lp_1681) | -
3OAS80: 3-oxoacyl-[acyl-carrier-protein] synthase (n-C8:0) | Hexanoyl-ACP (n-C6:0ACP) + H+ + Malonyl-[acyl-carrier protein] => Acyl carrier protein + CO2 + 3-Oxooctanoyl-[acyl-carrier protein] | cytosol | 2.3.1.86 | lp_1675 | -
3OAR80: 3-oxoacyl-[acyl-carrier-protein] reductase (n-C8:0) | Nicotinamide adenine dinucleotide phosphate - reduced + H+ + 3-Oxooctanoyl-[acyl-carrier protein] <=> Nicotinamide adenine dinucleotide phosphate + (R)-3-Hydroxyoctanoyl-[acyl-carrier protein] | cytosol | 1.1.1.100, 2.3.1.-, 2.3.1.85 | lp_1674 | -
3HAD80: 3-hydroxyacyl-[acyl-carrier-protein] dehydratase (n-C8:0) | (R)-3-Hydroxyoctanoyl-[acyl-carrier protein] => H2O + Trans-Oct-2-enoyl-[acyl-carrier protein] | cytosol | 2.3.1.-, 2.3.1.85, 2.3.1.86 | lp_1670 | -
EAR80x: Enoyl-[acyl-carrier-protein] reductase (NADH) (n-C8:0) | H+ + Nicotinamide adenine dinucleotide - reduced + Trans-Oct-2-enoyl-[acyl-carrier protein] => Nicotinamide adenine dinucleotide + Octanoyl-ACP (n-C8:0ACP) | cytosol | 2.3.1.- | (lp_0912) or (lp_1681) | -
3OAS100: 3-oxoacyl-[acyl-carrier-protein] synthase (n-C10:0) | H+ + Malonyl-[acyl-carrier protein] + Octanoyl-ACP (n-C8:0ACP) => Acyl carrier protein + CO2 + 3-Oxodecanoyl-[acyl-carrier protein] | cytosol | 2.3.1.86 | lp_1675 | -
3OAR100: 3-oxoacyl-[acyl-carrier-protein] reductase (n-C10:0) | 3-Oxodecanoyl-[acyl-carrier protein] + H+ + Nicotinamide adenine dinucleotide phosphate - reduced <=> Nicotinamide adenine dinucleotide phosphate + (R)-3-Hydroxydecanoyl-[acyl-carrier protein] | cytosol | 1.1.1.100, 2.3.1.-, 2.3.1.85 | lp_1674 | -
3HAD100: 3-hydroxyacyl-[acyl-carrier-protein] dehydratase (n-C10:0) | (R)-3-Hydroxydecanoyl-[acyl-carrier protein] => H2O + Trans-Dec-2-enoyl-[acyl-carrier protein] | cytosol | 2.3.1.-, 2.3.1.85, 2.3.1.86 | lp_1670 | -
EAR100x: Enoyl-[acyl-carrier-protein] reductase (NADH) (n-C10:0) | H+ + Trans-Dec-2-enoyl-[acyl-carrier protein] + Nicotinamide adenine dinucleotide - reduced => Decanoyl-ACP (n-C10:0ACP) + Nicotinamide adenine dinucleotide | cytosol | 2.3.1.- | (lp_0912) or (lp_1681) | -
3OAS120: 3-oxoacyl-[acyl-carrier-protein] synthase (n-C12:0) | Decanoyl-ACP (n-C10:0ACP) + H+ + Malonyl-[acyl-carrier protein] => CO2 + 3-Oxododecanoyl-[acyl-carrier protein] + Acyl carrier protein | cytosol | 2.3.1.86 | lp_1675 | -
3OAR120: 3-oxoacyl-[acyl-carrier-protein] reductase (n-C12:0) | 3-Oxododecanoyl-[acyl-carrier protein] + Nicotinamide adenine dinucleotide phosphate - reduced + H+ <=> Nicotinamide adenine dinucleotide phosphate + (R)-3-Hydroxydodecanoyl-[acyl-carrier protein] | cytosol | 1.1.1.100, 2.3.1.-, 2.3.1.85 | lp_1674 | -
3HAD120: 3-hydroxyacyl-[acyl-carrier-protein] dehydratase (n-C12:0) | (R)-3-Hydroxydodecanoyl-[acyl-carrier protein] => H2O + Trans-Dodec-2-enoyl-[acyl-carrier protein] | cytosol | 2.3.1.-, 2.3.1.85, 2.3.1.86 | lp_1670 | -
EAR120x: Enoyl-[acyl-carrier-protein] reductase (NADH) (n-C12:0) | H+ + Nicotinamide adenine dinucleotide - reduced + Trans-Dodec-2-enoyl-[acyl-carrier protein] => Nicotinamide adenine dinucleotide + Dodecanoyl-ACP (n-C12:0ACP) | cytosol | 2.3.1.- | (lp_0912) or (lp_1681) | -
3OAS140: 3-oxoacyl-[acyl-carrier-protein] synthase (n-C14:0) | Dodecanoyl-ACP (n-C12:0ACP) + H+ + Malonyl-[acyl-carrier protein] => 3-Oxotetradecanoyl-[acyl-carrier protein] + Acyl carrier protein + CO2 | cytosol | 2.3.1.86 | lp_1675 | -
3OAR140: 3-oxoacyl-[acyl-carrier-protein] reductase (n-C14:0) | Nicotinamide adenine dinucleotide phosphate - reduced + 3-Oxotetradecanoyl-[acyl-carrier protein] + H+ <=> (R)-3-Hydroxytetradecanoyl-[acyl-carrier protein] + Nicotinamide adenine dinucleotide phosphate | cytosol | 1.1.1.100, 2.3.1.-, 2.3.1.85 | lp_1674 | -
3HAD140: 3-hydroxyacyl-[acyl-carrier-protein] dehydratase (n-C14:0) | (R)-3-Hydroxytetradecanoyl-[acyl-carrier protein] => Trans-Tetradec-2-enoyl-[acyl-carrier protein] + H2O | cytosol | 2.3.1.-, 2.3.1.85, 2.3.1.86 | lp_1670 | -
EAR140x: Enoyl-[acyl-carrier-protein] reductase (NADH) (n-C14:0) | H+ + Nicotinamide adenine dinucleotide - reduced + Trans-Tetradec-2-enoyl-[acyl-carrier protein] => Myristoyl-ACP (n-C14:0ACP) + Nicotinamide adenine dinucleotide | cytosol | 2.3.1.- | (lp_0912) or (lp_1681) | -
3OAS160: 3-oxoacyl-[acyl-carrier-protein] synthase (n-C16:0) | H+ + Malonyl-[acyl-carrier protein] + Myristoyl-ACP (n-C14:0ACP) => 3-Oxohexadecanoyl-[acyl-carrier protein] + Acyl carrier protein + CO2 | cytosol | 2.3.1.86 | lp_1675 | -
3OAR160: 3-oxoacyl-[acyl-carrier-protein] reductase (n-C16:0) | H+ + 3-Oxohexadecanoyl-[acyl-carrier protein] + Nicotinamide adenine dinucleotide phosphate - reduced <=> Nicotinamide adenine dinucleotide phosphate + R-3-hydroxypalmitoyl-[acyl-carrier protein] | cytosol | 1.1.1.100, 2.3.1.-, 2.3.1.85 | lp_1674 | -
3HAD160: 3-hydroxyacyl-[acyl-carrier-protein] dehydratase (n-C16:0) | R-3-hydroxypalmitoyl-[acyl-carrier protein] => Trans-Hexadec-2-enoyl-[acyl-carrier protein] + H2O | cytosol | 2.3.1.-, 2.3.1.85, 2.3.1.86 | lp_1670 | -
MCOATA: Malonyl-CoA-ACP transacylase | Acyl carrier protein + Malonyl CoA C24H33N7O19P3S <=> Coenzyme A + Malonyl-[acyl-carrier protein] | cytosol | 2.3.1.-, 2.3.1.0, 2.3.1.39 | lp_1673 and lp_1629 | -
KAS14: Beta-ketoacyl-ACP synthase | Malonyl-[acyl-carrier protein] + Acetyl-ACP + H+ => Acetoacetyl-ACP + CO2 + Acyl carrier protein | cytosol | 2.3.1.-, 2.3.1.179, 2.3.1.180 | (lp_1675 and lp_1671) or (lp_1671 and lp_0588) or (lp_1675 and lp_0588) or (lp_0588) | -
ACOATA: Acetyl-CoA ACP transacylase | Acyl carrier protein + Acetyl-CoA <=> Coenzyme A + Acetyl-ACP | cytosol | 2.3.1.-, 2.3.1.179, 2.3.1.180 | (lp_0588) or (lp_1671) or (lp_0588 and lp_1629) | -
KAS15: Beta-ketoacyl-ACP synthase (2) | Acetyl-CoA + H+ + Malonyl-[acyl-carrier protein] => Acetoacetyl-ACP + CO2 + Coenzyme A | cytosol | 2.3.1.180 | (lp_1675 and lp_1671) or (lp_1671 and lp_0588) or (lp_1675 and lp_0588) or (lp_0588) | -
ACCOAC: Acetyl-CoA carboxylase | Acetyl-CoA + ATP C10H12N5O13P3 + Bicarbonate => ADP C10H12N5O10P2 + Phosphate + Malonyl CoA C24H33N7O19P3S + H+ | cytosol | 6.4.1.2 | (lp_1676 and lp_1678 and lp_1679 and lp_0337 and lp_1680) or (lp_1676 and lp_1678 and lp_1679 and lp_1680) or (lp_0854 and lp_1679 and lp_1678 and lp_1676 and lp_1680) or (lp_0854 and lp_1678 and lp_1676 and lp_0337 and lp_1680) or (lp_0854 and lp_1679 and lp_1678 and lp_1676 and lp_0337) or (lp_0854 and lp_1678 and lp_1676 and lp_0337) or (lp_0854 and lp_1678 and lp_1679 and lp_0337 and lp_1680) or (lp_0854 and lp_1678 and lp_0337 and lp_1680) or (lp_0854 and lp_1678 and lp_1679 and lp_0337) or (lp_0854 and lp_1678 and lp_0337) or (lp_0854 and lp_1679 and lp_1676 and lp_0337 and lp_1680) or (lp_0854 and lp_1676 and lp_0337 and lp_1680) or (lp_0854 and lp_1679 and lp_1676 and lp_0337) or (lp_0854 and lp_1676 and lp_0337) or (lp_0854 and lp_1679 and lp_0337 and lp_1680) or (lp_0854 and lp_0337 and lp_1680) or (lp_0854 and lp_1679 and lp_0337) or (lp_0854 and lp_0337) or (lp_1678 and lp_1676 and lp_0337 and lp_1680) or (lp_1679 and lp_1678 and lp_1676 and lp_0337) or (lp_1678 and lp_1676 and lp_0337) or (lp_1678 and lp_1679 and lp_0337 and lp_1680) or (lp_1678 and lp_0337 and lp_1680) or (lp_1678 and lp_1679 and lp_0337) or (lp_1678 and lp_0337) or (lp_1679 and lp_1676 and lp_0337 and lp_1680) or (lp_1676 and lp_0337 and lp_1680) or (lp_1679 and lp_1676 and lp_0337) or (lp_1676 and lp_0337) or (lp_1679 and lp_0337 and lp_1680) or (lp_0337 and lp_1680) or (lp_1679 and lp_0337) or (lp_0337) | -

Genes: lp_1670, lp_1675, lp_1673, lp_1629, lp_1674, lp_0912, lp_1681, lp_0578, lp_0581, lp_2019, lp_0588, lp_1671, lp_1676, lp_1678, lp_1679, lp_0337, lp_1680, lp_0854